Terpenoid backbone biosynthesis in Escherichia coli O55:H7 (strain CB9615 / EPEC)
Subsystem of Path2Models BMID000000141522, a genome-scale metabolic model of Escherichia coli O55:H7 (strain CB9615 / EPEC). It holds 17 reactions and 25 genes.
The model assigns no subsystems; reactions are grouped by the KEGG pathway of their KEGG reaction, so a group may be only a fragment of its pathway. Arrows are two-way because the pipeline did not curate directions.

1. Acetyl-CoA:acetyl-CoA C-acetyltransferase (MNXR341_i), EC 2.3.1.16, 2.3.1.9
   CoA + acetoacetyl-CoA(4-) <=> 2 acetyl-CoA(4-)  (intracellular)
   Genes: G2583_3501
   KEGG R00238

2. 1-Deoxy-D-xylulose-5-phosphate pyruvate-lyase (carboxylating) (MNXR1819_i), EC 2.2.1.7
   H(+) + pyruvate + D-glyceraldehyde 3-phosphate <=> CO(2) + 1-deoxy-D-xylulose 5-phosphate(2-)  (intracellular)
   Genes: G2583_0532 or MetaCyc_GI1N_532_MONOMER
   KEGG R05636

3. 1-Deoxy-D-xylulose-5-phosphate isomeroreductase (MNXR1818_i), EC 1.1.1.267
   H(+) + NADPH + 1-deoxy-D-xylulose 5-phosphate(2-) <=> 2-C-methyl-D-erythritol 4-phosphate(2-) + NADP(+)  (intracellular)
   Genes: G2583_0176 or MetaCyc_GI1N_175_MONOMER
   KEGG R05688

4. CTP: 2-C-Methyl-D-erythritol 4-phosphate cytidylyltransferase (MNXR3483_i), EC 2.7.7.60
   H(+) + diphosphate(3-) + 4-CDP-2-C-methyl-D-erythritol(2-) <=> H(+) + 2-C-methyl-D-erythritol 4-phosphate(2-) + CTP(3-)  (intracellular)
   Genes: G2583_3395 or MetaCyc_GI1N_3398_MONOMER
   KEGG R05633

5. dimethyallyl diphosphate:NADP+ oxidoreductase (MNXR57608_i), EC 1.17.1.2
   Dimethylallyl diphosphate + H2O + NADP(+) <=> H(+) + NADPH + 1-hydroxy-2-methyl-2-(E)-butenyl 4-diphosphate  (intracellular)
   Genes: G2583_0030 or MetaCyc_GI1N_29_MONOMER
   KEGG R07219

6. (E)-4-hydroxy-3-methylbut-2-en-1-yl-diphosphate:oxidized ferredoxin oxidoreductase (hydrating) (MNXR57061_i), EC 1.17.7.1
   H(+) + 2-C-methyl-D-erythritol 2,4-cyclic diphosphate(2-) + 2 reduced ferredoxin <=> 2 oxidized ferredoxin + H2O + 1-hydroxy-2-methyl-2-(E)-butenyl 4-diphosphate  (intracellular)
   Genes: G2583_3040 or MetaCyc_GI1N_3041_MONOMER
   KEGG R08689

7. R08210 (MNXR55241_i), EC 1.17.1.2
   Dimethylallyl diphosphate + H2O + NAD(+) <=> H(+) + NADH(2-) + 1-hydroxy-2-methyl-2-(E)-butenyl 4-diphosphate  (intracellular)
   Genes: G2583_0030
   KEGG R08210

8. isopentenyl-diphosphate:NAD(P)+ oxidoreductase (MNXR57060_i), EC 1.17.1.2
   H2O + NADP(+) + Isopentenyl diphosphate <=> H(+) + NADPH + 1-hydroxy-2-methyl-2-(E)-butenyl 4-diphosphate  (intracellular)
   Genes: G2583_0030 or MetaCyc_GI1N_29_MONOMER
   KEGG R05884

9. isopentenyl-diphosphate:NAD+ oxidoreductase (MNXR55660_i), EC 1.17.1.2
   H2O + NAD(+) + Isopentenyl diphosphate <=> H(+) + NADH(2-) + 1-hydroxy-2-methyl-2-(E)-butenyl 4-diphosphate  (intracellular)
   Genes: G2583_0030
   KEGG R08209

10. 2-trans,6-trans-farnesol:NADP+ 1-oxidoreductase (MNXR7098_i), EC 1.1.1.216
   H(+) + (2E,6E)-farnesal + NADPH <=> (2E,6E)-farnesol + NADP(+)  (intracellular)
   KEGG R03264

11. ATP:4-(Cytidine 5'-diphospho)-2-C-methyl-D-erythritol 2-phosphotransferase (MNXR1102_i), EC 2.7.1.148
   H(+) + 4-CDP-2-C-methyl-D-erythritol 2-phosphate + ADP <=> 4-CDP-2-C-methyl-D-erythritol(2-) + ATP  (intracellular)
   Genes: G2583_1479 or MetaCyc_GI1N_1475_MONOMER
   KEGG R05634

12. 2-Phospho-4-(cytidine 5'-diphospho)-2-C-methyl-D-erythritol CMP-lyase (cyclizing) (MNXR3474_i), EC 4.6.1.12
   4-CDP-2-C-methyl-D-erythritol 2-phosphate <=> 2-C-methyl-D-erythritol 2,4-cyclic diphosphate(2-) + CMP  (intracellular)
   Genes: G2583_3394 or MetaCyc_GI1N_3397_MONOMER
   KEGG R05637

13. Isopentenyl-diphosphate delta3-delta2-isomerase (MNXR55657_i), EC 5.3.3.2
   Dimethylallyl diphosphate <=> Isopentenyl diphosphate  (intracellular)
   Genes: G2583_3542 or MetaCyc_GI1N_3545_MONOMER
   KEGG R01123

14. GPPSYN-RXN (MNXR55238_i), EC 2.5.1.1, 2.5.1.10, 2.5.1.29
   Dimethylallyl diphosphate + Isopentenyl diphosphate <=> Geranyl diphosphate + diphosphate(3-)  (intracellular)
   Genes: G2583_0533 or MetaCyc_GI1N_533_MONOMER
   KEGG R01658

15. Geranyl-diphosphate:isopentenyl-diphosphate geranyltrans-transferase (MNXR55607_i), EC 2.5.1.1, 2.5.1.10, 2.5.1.29
   Geranyl diphosphate + Isopentenyl diphosphate <=> diphosphate(3-) + Farnesyl diphosphate  (intracellular)
   Genes: G2583_0533 or MetaCyc_GI1N_533_MONOMER
   KEGG R02003

16. (2E,6E)-farnesyl-diphosphate:isopentenyl-diphosphate cistransferase (adding 8 isopentenyl units) (MNXR55990_i), EC 2.5.1.31
   Farnesyl diphosphate + 8 Isopentenyl diphosphate <=> 8 diphosphate(3-) + Undecaprenyl diphosphate  (intracellular)
   Genes: G2583_0177 or MetaCyc_GI1N_1242_MONOMER or MetaCyc_GI1N_1303_MONOMER or MetaCyc_GI1N_2097_MONOMER or MetaCyc_GI1N_3766_MONOMER
   KEGG R06447

17. (2E,6E)-farnesyl-diphosphate:isopentenyl-diphosphate farnesyltranstransferase (adding 5 isopentenyl units) (MNXR55805_i), EC 2.5.1.90
   Farnesyl diphosphate + 5 Isopentenyl diphosphate <=> 5 diphosphate(3-) + all-trans-Octaprenyl diphosphate  (intracellular)
   Genes: G2583_3912
   KEGG R09248

Genes: G2583_3501, G2583_0532, MetaCyc_GI1N_532_MONOMER, G2583_0176, MetaCyc_GI1N_175_MONOMER, G2583_3395, MetaCyc_GI1N_3398_MONOMER, G2583_1479, MetaCyc_GI1N_1475_MONOMER, G2583_3394, MetaCyc_GI1N_3397_MONOMER, G2583_3040, MetaCyc_GI1N_3041_MONOMER, G2583_0030, MetaCyc_GI1N_29_MONOMER, G2583_3542, MetaCyc_GI1N_3545_MONOMER, G2583_0533, MetaCyc_GI1N_533_MONOMER, G2583_0177, MetaCyc_GI1N_1242_MONOMER, MetaCyc_GI1N_1303_MONOMER, MetaCyc_GI1N_2097_MONOMER, MetaCyc_GI1N_3766_MONOMER, G2583_3912